peptidoglycan maturation (meso-diaminopimelate containing) in an organism or community that the file does not name
Subsystem of Coproplasma_stercoravium_corn_gapFilled_adapted (ParkinsonLab/Chicken_microbiome), a genome-scale metabolic model of an organism or community that the file does not name. It holds 5 reactions and 1 gene.

1. murein D,D-carboxypeptidase (murein5p5p) (periplasm), EC 3.4.16.4
   H2O + two linked disacharide pentapeptide murein units (uncrosslinked, middle of chain) <-> D-Alanine + two linked disacharide pentapeptide and tetrapeptide murein units (uncrosslinked, middle of chain)  (cytosol)
   Genes: k141_867_4858_3176

2. murein D,D-carboxypeptidase (murein5px4p) (periplasm), EC 3.4.16.4
   D-Alanine + two disacharide linked murein units, tetrapeptide corsslinked tetrapeptide (A2pm->D-ala) (middle of chain) -> H2O + two disacharide linked murein units, pentapeptide crosslinked tetrapeptide (A2pm->D-ala) (middle of chain)  (cytosol)
   Genes: k141_867_4858_3176

3. murein D,D-carboxypeptidase (murein5px4px4p) (periplasm), EC 3.4.16.4
   D-Alanine + three disacharide linked murein units (tetrapeptide crosslinked tetrapeptide (A2pm->D-ala) & tetrapeptide corsslinked tetrapeptide (A2pm->D-ala)) (middle of chain) -> H2O + three disacharide linked murein units (pentapeptide crosslinked tetrapeptide (A2pm->D-ala) tetrapeptide corsslinked tetrapeptide (A2pm->D-ala)) (middle of chain)  (cytosol)
   Genes: k141_867_4858_3176

4. murein D,D-carboxypeptidase (murein5p4p) (periplasm), EC 3.4.16.4
   H2O + two linked disacharide pentapeptide and tetrapeptide murein units (uncrosslinked, middle of chain) <-> D-Alanine + two linked disacharide tetrapeptide murein units (uncrosslinked, middle of chain)  (cytosol)
   Genes: k141_867_4858_3176

5. murein D,D-carboxypeptidase (murein5p3p) (periplasm), EC 3.4.16.4
   H2O + two linked disacharide pentapeptide and tripeptide murein units (uncrosslinked, middle of chain) <-> D-Alanine + two linked disacharide tetrapeptide and tripeptide murein units (uncrosslinked, middle of chain)  (cytosol)
   Genes: k141_867_4858_3176